AGORA2 Bacteroides vulgatus ERR2230150, a genome-scale metabolic model of Bacteroides vulgatus ERR2230150: subsystems with one or two reactions

1. 4-Nitrophenyl phosphate phosphohydrolase, EC 3.1.3.1, 3.1.3.2, 3.1.3.41
   4-nitrophenyl phosphate(2-) + H2O → H+ + phosphate + 4-Hydroxynitrobenzene, p-Nitrophenol  (cytosol)
   Genes: ERR2230150.contigs.RAST.CDS.2562 or ERR2230150.contigs.RAST.CDS.2482
2. Acylamide aminohydrolase, EC 3.5.1.4
   Benzamide + H2O → benzoate + Ammonium  (cytosol)
   Genes: ERR2230150.contigs.RAST.CDS.4963 or ERR2230150.contigs.RAST.CDS.4676
Subsystem: Aminobenzoate degradation

1. acetoin dehydrogenase complex, EC 2.3.1.190
   (R)-Acetoin + CoA + NAD+ ⇌ Acetaldehyde + Acetyl-CoA + H+ + NADH  (cytosol)
   Genes: ERR2230150.contigs.RAST.CDS.1773 and ERR2230150.contigs.RAST.CDS.1770 and ERR2230150.contigs.RAST.CDS.1770 and ERR2230150.contigs.RAST.CDS.1771
2. Butyrate kinase, reversible, EC 2.7.2.7
   ATP + Butyrate ⇌ ADP + Butanoyl phosphate  (cytosol)
   Genes: ERR2230150.contigs.RAST.CDS.982
Subsystem: Butanoate metabolism

1. 2 aminoethylphosphonate pyruvate transaminase, EC 2.6.1.37
   (2-Aminoethyl)phosphonate + Pyruvate → L-alanine + Phosphonoacetaldehyde  (cytosol)
   Genes: ERR2230150.contigs.RAST.CDS.4013
Subsystem: Phosphonate and phosphinate metabolism

1. Benzamide diffusion extracellular to periplasm
   Benzamide [extracellular space] ⇌ Benzamide [periplasm]
Subsystem: Transport, extracellular

1. 4-carboxymuconolactone decarboxylase, EC 4.1.1.44
   2-Carboxy-2,5-dihydro-5-oxofuran-2-acetate + H+ → 5-Oxo-4,5-dihydrofuran-2-acetate + CO2  (cytosol)
   Genes: ERR2230150.contigs.RAST.CDS.3814
Subsystem: Benzoate degradation

1. Coenzyme B:coenzyme M:methanophenazine oxidoreductase, EC 1.8.98.1
   CoM-S-S-CoB + Dihydromethanophenazine ⇌ Coenzyme B + Coenzyme M + Methanophenazine  (cytosol)
   Genes: ERR2230150.contigs.RAST.CDS.3707
Subsystem: Methane metabolism

1. NG,NG-Dimethyl-L-arginine dimethylamidohydrolase, EC 3.5.3.18
   NG,NG-Dimethyl-L-arginine + H2O ⇌ L-citrulline + Dimethylamine  (cytosol)
   Genes: ERR2230150.contigs.RAST.CDS.3846
2. NADPH protein-disulfide oxidoreductase
   NADP+ + Protein dithiol ⇌ H+ + NADPH + Protein disulfide  (cytosol)
   Genes: ERR2230150.contigs.RAST.CDS.1714
Subsystem: Others

1. Glucose-1-Phosphate Thymidylyltransferase, EC 2.7.7.24
   dTTP + D-Glucose 1-phosphate + H+ → dTDP-glucose(2-) + Diphosphate  (cytosol)
   Genes: ERR2230150.contigs.RAST.CDS.943 or ERR2230150.contigs.RAST.CDS.3606
2. DTDPglucose 4, 6-Dehydratase, EC 4.2.1.46
   dTDP-glucose(2-) → dTDP-4-dehydro-6-deoxy-alpha-D-glucose(2-) + H2O  (cytosol)
   Genes: ERR2230150.contigs.RAST.CDS.3603 or ERR2230150.contigs.RAST.CDS.1827 or ERR2230150.contigs.RAST.CDS.3108 or ERR2230150.contigs.RAST.CDS.3929
Subsystem: Nucleotide sugar metabolism

1. glutamyl-tRNA reductase, EC 1.2.1.70
   L-Glutamyl-tRNA(Glu) + H+ + NADPH → L-Glutamate 1-semialdehyde + NADP+ + tRNA (Glu)  (cytosol)
2. Glutamyl-tRNA synthetase, EC 6.1.1.17
   ATP + L-glutamate + tRNA (Glu) → AMP + L-Glutamyl-tRNA(Glu) + Diphosphate  (cytosol)
   Genes: ERR2230150.contigs.RAST.CDS.2502
Subsystem: tRNA Charging

1. GTP Cyclohydrolase I, EC 3.5.4.16
   GTP + H2O → 7,8-dihydroneopterin 3-triphosphate(4-) + Formate + H+  (cytosol)
   Genes: ERR2230150.contigs.RAST.CDS.1592
Subsystem: Tetrahydrobiopterin metabolism

1. Carboxylic Acid Dissociation, EC 4.2.1.1
   CO2 + H2O ⇌ H+ + Bicarbonate  (cytosol)
   Genes: ERR2230150.contigs.RAST.CDS.1258
Subsystem: Miscellaneous

1. phosphonoacetaldehyde hydrolase, EC 3.11.1.1
   H2O + Phosphonoacetaldehyde → Acetaldehyde + phosphate  (cytosol)
   Genes: ERR2230150.contigs.RAST.CDS.4014
Subsystem: Aminophosphonate metabolism

1. Inorganic Diphosphatase, EC 3.6.1.1
   H2O + Diphosphate → H+ + 2 phosphate  (cytosol)
2. Inorganic Triphosphatase, EC 3.6.1.25
   H2O + triphosphate(5-) → H+ + phosphate + Diphosphate  (cytosol)
Subsystem: Oxidative phosphorylation

1. RE1944, EC 2.3.1.65
   ATP + Lipoate ⇌ lipoyl-AMP(1-) + Diphosphate  (cytosol)
   Genes: ERR2230150.contigs.RAST.CDS.1772
Subsystem: Lipoate metabolism

1. RE2112
   Cholate + H2O + NADP+ → deoxycholic acid + H+ + NADPH + O2  (cytosol)
Subsystem: Bile acid synthesis

1. Sulfate adenyltransferase, EC 2.7.7.4
   ATP + GTP + H2O + sulfate → 5-adenylyl sulfate(2-) + GDP + phosphate + Diphosphate  (cytosol)
   Genes: ERR2230150.contigs.RAST.CDS.1980 and ERR2230150.contigs.RAST.CDS.1979
2. Thioredoxin reductase (EC 1.8.1.9)
   H+ + NADPH + Oxidized thioredoxin ⇌ NADP+ + Reduced thioredoxin  (cytosol)
   Genes: ERR2230150.contigs.RAST.CDS.2466
Subsystem: Sulfur metabolism

1. Superoxide Dismutase, EC 1.15.1.1
   2 H+ + 2 superoxide → Hydrogen peroxide + O2  (cytosol)
   Genes: ERR2230150.contigs.RAST.CDS.131
2. hydrogen peroxide reductase (thioredoxin), EC 1.11.1.7
   Hydrogen peroxide + Reduced thioredoxin → 2 H2O + Oxidized thioredoxin  (cytosol)
   Genes: ERR2230150.contigs.RAST.CDS.993 or ERR2230150.contigs.RAST.CDS.647 or ERR2230150.contigs.RAST.CDS.1975 or ERR2230150.contigs.RAST.CDS.4958 or ERR2230150.contigs.RAST.CDS.3656
Subsystem: ROS detoxification